Butanoate metabolism in an organism or community that the file does not name
Subsystem of JX_bin_27_pep (JianfengLiu1/Biohydrogen_GEMs_iMeta), a genome-scale metabolic model of an organism or community that the file does not name. It holds 7 reactions and 3 genes.
The model file names no subsystems; reactions are grouped by the subsystem or pathway that their identifiers have in BiGG, VMH, KEGG or MetaCyc, so a group may be only a fragment of its pathway.

reaction | equation | compartment | EC | gene rule | PMID
AAAN | Acetaldehyde + Acetyl-CoA + H+ + Nicotinamide adenine dinucleotide - reduced <=> S-acetoin + Coenzyme A + Nicotinamide adenine dinucleotide | cytosol | - | - | -
ACTD_1 | Diacetyl + Nicotinamide adenine dinucleotide - reduced + H+ => R Acetoin + Nicotinamide adenine dinucleotide | cytosol | - | JX_bin_27_GM001059 | -
ALCD4y: Alcohol dehydrogenase (butanol) NADP depnedent | Butanol + Nicotinamide adenine dinucleotide phosphate => Butanal + H+ + Nicotinamide adenine dinucleotide phosphate - reduced | cytosol | 1.1.1.-, 1.1.1.1, 1.1.1.188, 1.1.1.2, 1.1.1.21 | - | -
HBCO_nadp: 3-Hydroxybutanoyl-CoA:NADP+ oxidoreductase | Acetoacetyl-CoA + H+ + Nicotinamide adenine dinucleotide phosphate - reduced <=> (S)-3-Hydroxybutanoyl-CoA + Nicotinamide adenine dinucleotide phosphate | cytosol | 1.1.1.157, 1.1.1.35 | JX_bin_27_GM000909 | -
HCO3E: HCO3 equilibration reaction | CO2 + H2O <=> H+ + Bicarbonate | cytosol | 4.2.1.1 | none (spontaneous) | -
SAOR | Diacetyl + Nicotinamide adenine dinucleotide - reduced + H+ => S-acetoin + Nicotinamide adenine dinucleotide | cytosol | - | JX_bin_27_GM001059 | -
T2ECR | Crotonoyl-CoA + H+ + Nicotinamide adenine dinucleotide phosphate - reduced => Butanoyl-CoA + Nicotinamide adenine dinucleotide phosphate | cytosol | - | JX_bin_27_GM000762 | -

Genes: JX_bin_27_GM001059, JX_bin_27_GM000909, JX_bin_27_GM000762